One subsystem of Path2Models BMID000000141039, a genome-scale metabolic model of Agrobacterium sp. (strain H13-3): 3 reactions and 5 genes.
The model assigns no subsystems; reactions are grouped by the KEGG pathway of their KEGG reaction, so a group may be only a fragment of its pathway. Arrows are two-way because the pipeline did not curate directions.

reaction | equation | compartment | EC | gene rule | PMID
retinol:NAD+ oxidoreductase | H(+) + NADH(2-) + retinal ⇌ all-trans-retinol + NAD(+) | intracellular | 1.1.1.1, 1.1.1.105 | AGROH133_04112 or AGROH133_06548 | -
retinol: NADP+ oxidoreductase | H(+) + retinal + NADPH ⇌ all-trans-retinol + NADP(+) | intracellular | 1.1.1.-, 1.1.1.105, 1.1.1.300 | AGROH133_04112 or AGROH133_06548 | -
retinyl-palmitate palmitohydrolase | H2O + all-trans-retinyl palmitate ⇌ H(+) + palmitate + all-trans-retinol | intracellular | 3.1.1.-, 3.1.1.1, 3.1.1.13, 3.1.1.21, 3.1.1.3, 3.1.1.64 | MetaCyc_GH59_3024_MONOMER or MetaCyc_GH59_1045_MONOMER or MetaCyc_GH59_5250_MONOMER | -

Subsystem: Retinol metabolism